One subsystem of AGORA 1.03 Bacteroides ovatus ATCC 8483, a genome-scale metabolic model of Bacteroides ovatus ATCC 8483: 17 reactions and 12 genes.

1. 8-amino-7-oxononanoate synthase, EC 2.3.1.47
   L-alanine + H+ + Pimeloyl-CoA <=> 8-Amino-7-oxononanoate + CO2 + CoA  (cytosol)
   Genes: 411476.11.peg.1318 or 411476.11.peg.306

2. adenosylmethionine-8-amino-7-oxononanoate transaminase, EC 2.6.1.62
   8-Amino-7-oxononanoate + S-Adenosyl-L-methionine <=> S-Adenosyl-4-methylthio-2-oxobutanoate + 7,8-Diaminononanoate  (cytosol)
   Genes: 411476.11.peg.1317

3. dethiobiotin synthase, EC 6.3.3.3
   ATP + CO2 + 7,8-Diaminononanoate => ADP + Dethiobiotin + 3 H+ + phosphate  (cytosol)
   Genes: 411476.11.peg.1321

4. Biotin synthase, EC 2.8.1.6
   S-Adenosyl-L-methionine + Dethiobiotin + Sulfur => Biotin + 5-Deoxyadenosine + H+ + L-methionine  (cytosol)
   Genes: 411476.11.peg.1317

5. 8-amino-7-oxononanoate synthase (pimeloyl-ACP), EC 2.3.1.47
   L-alanine + H+ + Pimeloyl-ACP <=> 8-Amino-7-oxononanoate + acyl carrier protein + CO2  (cytosol)
   Genes: 411476.11.peg.1318 or 411476.11.peg.306

6. biotin-[acetyl-CoA-carboxylase] ligase, irreversible
   Biotinyl-5-AMP + Diphosphate => ATP + Biotin + H+  (cytosol)
   Genes: 411476.11.peg.2606

7. biotin-carboxyl-carrier-protein:carbon-dioxide ligase (ADP-forming)
   Holocarboxylase (biotin covalent bound to Lys residue of apoC) + ATP + Bicarbonate => ADP + Carboxybiotin-carboxyl-carrier protein + H+ + phosphate  (cytosol)
   Genes: (411476.11.peg.1070 and 411476.11.peg.1071 and 411476.11.peg.2606) or (411476.11.peg.1323 and 411476.11.peg.1324 and 411476.11.peg.2606) or (411476.11.peg.2606 and 411476.11.peg.3520)

8. Malonyl-CoA methyltransferase BioC
   S-Adenosyl-L-methionine + Malonyl-CoA => S-Adenosyl-L-homocysteine + Malonyl-CoA methyl ester  (cytosol)

9. Malonyl-CoA condensation catalyzed by FabH
   H+ + Malonyl-[acyl-carrier protein] + Malonyl-CoA methyl ester => 3-ketoglutaryl-ACP methyl ester + CO2 + CoA  (cytosol)
   Genes: 411476.11.peg.1320

10. 3-ketoacyl-ACP-reductase (FabG)
   3-ketoglutaryl-ACP methyl ester + H+ + NADPH => 3-hydroxyglutaryl-ACP methyl ester + NADP+  (cytosol)
   Genes: 411476.11.peg.1320

11. 3-hydroxyacyl-ACP-dehydratase (FabZ)
   3-hydroxyglutaryl-ACP methyl ester => Enoylglutaryl-ACP methyl ester + H2O  (cytosol)
   Genes: 411476.11.peg.1320

12. Enoyl-ACP-reductase (FabI)
   Enoylglutaryl-ACP methyl ester + H+ + NADPH => Glutaryl-ACP methyl ester + NADP+  (cytosol)
   Genes: 411476.11.peg.1320

13. Glutaryl-ACP condensation catalyzed by FabB or FabF
   Glutaryl-ACP methyl ester + H+ + Malonyl-[acyl-carrier protein] => 3-ketopimeloyl-ACP methyl ester + acyl carrier protein + CO2  (cytosol)
   Genes: 411476.11.peg.1320

14. 3-ketoacyl-ACP-reductase (FabG)
   3-ketopimeloyl-ACP methyl ester + H+ + NADPH => 3-hydroxypimeloyl-ACP methyl ester + NADP+  (cytosol)
   Genes: 411476.11.peg.1320

15. 3-hydroxyacyl-ACP-dehydratase (FabZ)
   3-hydroxypimeloyl-ACP methyl ester => Enoylpimeloyl-ACP methyl ester + H2O  (cytosol)
   Genes: 411476.11.peg.1320

16. Enoyl-ACP-reductase (FabI)
   Enoylpimeloyl-ACP methyl ester + H+ + NADPH => NADP+ + Pimeloyl-ACP methyl ester  (cytosol)
   Genes: 411476.11.peg.1320

17. Cleavage of ester from pimeloyl-ACP methyl ester (BioH)
   H2O + Pimeloyl-ACP methyl ester => H+ + methanol + Pimeloyl-ACP  (cytosol)
   Genes: 411476.11.peg.1319

Subsystem: Biotin metabolism